480.217 (emmamglass/ProbioticsAndWomensHealth): Exchange and demand reactions
Organism: Moraxella catarrhalis
47 reactions.

Boundary reactions, extracellular, both ways: Deoxyadenosine; L-Tyrosine; Phosphate; Cl-; Thiamin; Fe2+; Folate; PAN; Mn2+; K+; Nitrite; Trithionate; L-Tryptophan; BIOT; Deoxycytidine; L-Valine; L-Proline; L-Leucine; Cytosine; L-Histidine; Nitrate; Pyridoxol; Ca2+; Nicotinamide; Na+; L-Phenylalanine; Mg; Co2+; Riboflavin; L-Methionine; H2O; H+; Ubiquinol-8; L-Alanine; L-Arginine; L-Asparagine; L-Aspartate; L-Cysteine; L-Glutamine; L-Glutamate; Glycine; L-Isoleucine; L-Lysine; L-Serine; L-Threonine; D-Glucose.

Boundary reactions, cytosol, leaves the system: Biomass.